# Bacterial secretion system - Listeria monocytogenes SLCC2378 (serotype 4e)
KEGG pathway lmoo03070
Organism: Listeria monocytogenes SLCC2378 (serotype 4e) (Prokaryotes > Bacteria > Bacilli > Listeria)
Derived from the reference map by orthology, which does not show that the pathway is active here.
Class: Environmental Information Processing > Membrane transport

## Genes
secDF (LMOSLCC2378_1543): protein-export membrane protein SecDF [K12257]
secE (LMOSLCC2378_0257): preprotein translocase, SecE subunit [K03073]
secG (LMOSLCC2378_2454): preprotein translocase, SecG subunit [K03075]
secY (LMOSLCC2378_2615): preprotein translocase, SecY subunit [K03076]
yajC (LMOSLCC2378_1545): preprotein translocase subunit [K03210]
oxaA2 (LMOSLCC2378_1394): inner membrane protein oxaA2 precursor [K03217]
oxaA1 (LMOSLCC2378_2871): membrane protein OxaA 1 precursor [K03217]
secA2 (LMOSLCC2378_0607): preprotein translocase, SecA subunit [K03070; EC 7.4.2.8]
secA (LMOSLCC2378_2514): preprotein translocase, SecA subunit [K03070; EC 7.4.2.8]
ftsY (LMOSLCC2378_1825): cell division ABC transporter, substrate-binding protein [K03110]
ffh (LMOSLCC2378_1823): signal recognition particle protein [K03106; EC 3.6.5.4]
